One subsystem of . (ModelSEED/MicrobiomeNotebooks), a genome-scale metabolic model of Burkholderiales bacterium: 6 reactions and 6 genes.
The model file names no subsystems; reactions are grouped by the subsystem or pathway that their identifiers have in BiGG, VMH, KEGG or MetaCyc, so a group may be only a fragment of its pathway.

reaction | equation | compartment | EC | gene rule | PMID
(S)-malate:NAD+ oxidoreductase | NAD + L-Malate <=> NADH + Oxaloacetate + H+ | cytosol | 1.1.1.299, 1.1.1.37 | NBHDLB_08020 | -
Succinate:CoA ligase (ADP-forming) | ATP + CoA + Succinate <=> ADP + Phosphate + Succinyl-CoA | cytosol | 6.2.1.5 | NBHDLB_10320 and NBHDLB_10325 | -
succinyl-CoA:enzyme N6-(dihydrolipoyl)lysine S-succinyltransferase | Succinyl-CoA + Dihydrolipoamide <=> CoA + S-Succinyldihydrolipoamide | cytosol | 2.3.1.61 | NBHDLB_07890 | -
3-Carboxy-1-hydroxypropyl-ThPP:lipoamde | Lipoamide + 3-Carboxy-1-hydroxypropyl-ThPP <=> TPP + S-Succinyldihydrolipoamide | cytosol | 1.2.4.2 | NBHDLB_07895 | -
2-Oxoglutarate:Thiamin diphosphate 2-oxidoreductase(decarboxylating | 2-Oxoglutarate + TPP + H+ => CO2 + 3-Carboxy-1-hydroxypropyl-ThPP | cytosol | 1.2.4.2 | NBHDLB_07895 | -
(S)-malate hydro-lyase (fumarate-forming) | L-Malate <=> H2O + Fumarate | cytosol | 4.2.1.2 | NBHDLB_03935 | -

Subsystem: Citrate cycle (TCA cycle)